Nucleotide salvage pathway in Salmonella enterica subsp enterica serovar Enteritidis str 543463 40 18
Subsystem of AGORA2 Salmonella enterica subsp enterica serovar Enteritidis str 543463 40 18, a genome-scale metabolic model of Salmonella enterica subsp enterica serovar Enteritidis str 543463 40 18, version 2.01. It holds 4 reactions and 4 genes.

1. Adenine Phosphoribosyltransferase, EC 2.4.2.7, 2.4.2.8
   Adenine + 5-Phospho-alpha-D-ribose 1-diphosphate -> AMP + Diphosphate  (cytosol)
   Genes: SEEE4018_RS45420
   Rhea 16612; KEGG R00190; MetaNetX MNXR95482

2. Guanine Phosphoribosyltransferase, EC 2.4.2.22, 2.4.2.7, 2.4.2.8
   Guanine + 5-Phospho-alpha-D-ribose 1-diphosphate -> GMP + Diphosphate  (cytosol)
   Genes: SEEE4018_RS40775 or SEEE4018_RS44615
   Rhea 25427; KEGG R01229; MetaNetX MNXR100409

3. Hypoxanthine Phosphoribosyltransferase (Hypoxanthine), EC 2.4.2.8
   Hypoxanthine + 5-Phospho-alpha-D-ribose 1-diphosphate -> IMP + Diphosphate  (cytosol)
   Genes: SEEE4018_RS40775
   Rhea 17976; KEGG R01132; MetaNetX MNXR100752

4. uracil phosphoribosyltransferase, EC 2.4.2.9
   5-Phospho-alpha-D-ribose 1-diphosphate + uracil -> Diphosphate + UMP  (cytosol)
   Genes: unknown gene and SEEE4018_RS29430
   KEGG R00966; MetaNetX MNXR105142

Genes: SEEE4018_RS45420, SEEE4018_RS40775, SEEE4018_RS44615, SEEE4018_RS29430